Gut microbiome atlas model msp_0499: Pyrimidine metabolism
Organism: [Clostridium] sp. CAG:590 (metagenomic species pangenome msp_0499)
48 reactions.
The model file names no subsystems; reactions are grouped by the subsystem or pathway that their identifiers have in BiGG, VMH, KEGG or MetaCyc, so a group may be only a fragment of its pathway.

reaction | equation | compartment | EC | gene rule | PMID
rxn00362: Cytidine-5'-monophosphate phosphoribo(deoxyribo)hydrolase | H2O + CMP <-> ribose-5-phosphate + Cytosine | cytosol | 3.2.2.10 | - | -
rxn01648: Cytidine:orthophosphate alpha-D-ribosyltransferase | Phosphate + H+ + Cytidine <-> Cytosine + Ribose 1-phosphate | cytosol | 2.4.2.2 | - | -
rxn01366: Uridine:orthophosphate ribosyltransferase | Phosphate + H+ + Uridine <-> Uracil + Ribose 1-phosphate | cytosol | 2.4.2.2, 2.4.2.3 | - | -
rxn00711: UMP:pyrophosphate phosphoribosyltransferase | Uracil + PRPP -> PPi + UMP | cytosol | 2.4.2.9 | - | -
rxn00119: ATP:nucleoside-phosphate phosphotransferase | ATP + UMP <-> ADP + UDP | cytosol | 2.7.4.4, 2.7.4.14, 2.7.4.22, 2.7.4.- | - | -
rxn00708: Uridine 5'-monophosphate phosphohydrolase | H2O + UMP -> Phosphate + H+ + Uridine | cytosol | 3.1.3.5, 3.1.3.5 | - | -
rxn00709: ATP:uridine 5'-phosphotransferase | ATP + Uridine -> ADP + UMP | cytosol | 2.7.1.48 | - | -
rxn00710: Orotidine-5'-phosphate carboxy-lyase | H+ + Orotidylic acid <-> CO2 + UMP | cytosol | 4.1.1.23 | - | -
rxn00712: UTP:uridine 5'-phosphotransferase | UTP + Uridine -> UDP + UMP | cytosol | 2.7.1.48 | - | -
rxn00713: GTP:uridine 5'-phosphotransferase | GTP + Uridine -> GDP + UMP | cytosol | 2.7.1.48 | - | -
rxn00715: ITP:uridine 5'-phosphotransferase | ITP + Uridine -> IDP + UMP | cytosol | 2.7.1.48 | - | -
rxn01370: dGTP:uridine 5'-phosphotransferase | dGTP + Uridine -> UMP + dGDP | cytosol | 2.7.1.48 | - | -
rxn01679: dUTP:uridine 5'-phosphotransferase | Uridine + dUTP -> UMP + dUDP | cytosol | 2.7.1.48 | - | -
rxn01517: ATP:dTMP phosphotransferase | ATP + dUMP <-> ADP + dUDP | cytosol | 2.7.4.4, 2.7.4.9 | - | -
rxn01799: deoxyuridine:orthophosphate 2-deoxy-D-ribosyltransferase | Phosphate + H+ + Deoxyuridine <-> Uracil + deoxyribose-1-phosphate | cytosol | 2.4.2.1, 2.4.2.4, 2.4.2.23, 2.4.2.2 | - | -
rxn01146: Thymidine:orthophosphate deoxyribosyltransferase | Phosphate + H+ + Thymidine <-> Thymine + deoxyribose-1-phosphate | cytosol | 2.4.2.4 | - | -
rxn00363: Cytidine-5'-monophosphate phosphohydrolase | H2O + CMP -> Phosphate + H+ + Cytidine | cytosol | 3.1.3.5, 3.1.3.5 | - | -
rxn00365: ATP:cytidine 5'-phosphotransferase | ATP + Cytidine -> ADP + CMP | cytosol | 2.7.1.48 | - | -
rxn00368: UTP:cytidine 5'-phosphotransferase | UTP + Cytidine -> UDP + CMP | cytosol | 2.7.1.48 | - | -
rxn00369: GTP:cytidine 5'-phosphotransferase | GTP + Cytidine -> GDP + CMP | cytosol | 2.7.1.48 | - | -
rxn00707: ITP:cytidine 5'-phosphotransferase | ITP + Cytidine -> CMP + IDP | cytosol | 2.7.1.48 | - | -
rxn01368: Cytidine aminohydrolase | H2O + H+ + Cytidine -> NH3 + Uridine | cytosol | 3.5.4.5 | - | -
rxn01510: dGTP:cytidine 5'-phosphotransferase | dGTP + Cytidine -> CMP + dGDP | cytosol | 2.7.1.48 | - | -
rxn01706: dUTP:cytidine 5'-phosphotransferase | dUTP + Cytidine -> CMP + dUDP | cytosol | 2.7.1.48 | - | -
rxn00364: ATP:CMP phosphotransferase | ATP + CMP <-> ADP + CDP | cytosol | 2.7.4.14 | - | -
rxn00414: Carbon-dioxide:L-glutamine amido-ligase (ADP-forming, | H2O + 2 ATP + L-Glutamine + H2CO3 -> 2 ADP + Phosphate + L-Glutamate + H+ + Carbamoylphosphate | cytosol | 6.3.5.5 | - | -
rxn01018: Carbamoyl-phosphate:L-aspartate carbamoyltransferase | L-Aspartate + Carbamoylphosphate -> Phosphate + 2 H+ + N-Carbamoyl-L-aspartate | cytosol | 2.1.3.2 | - | -
rxn01465: (S)-Dihydroorotate amidohydrolase | H2O + S-Dihydroorotate <-> H+ + N-Carbamoyl-L-aspartate | cytosol | 3.5.2.3 | - | -
rxn00714: P1,P4-Bis(5'-nucleosyl)-tetraphosphate nucleotidohydrolase | H2O + UppppU -> UTP + UMP | cytosol | 3.6.1.17 | - | -
rxn00410: UTP:ammonia ligase(ADP-forming) | ATP + NH3 + UTP <-> ADP + Phosphate + CTP + 2 H+ | cytosol | 6.3.4.2 | - | -
rxn00412: UTP:ammonia ligase(ADP-forming) | H2O + ATP + L-Glutamine + UTP -> ADP + Phosphate + L-Glutamate + CTP + 2 H+ | cytosol | 6.3.4.2 | - | -
rxn05236: Ribonucleotide reductase: UTP | UTP + trdrd -> H2O + dUTP + trdox | cytosol | 1.17.4.2 | - | -
rxn01519: dUTP nucleotidohydrolase | H2O + dUTP -> PPi + dUMP | cytosol | 3.6.1.19, 3.6.1.23 | - | -
rxn01521: 5'-nucleotidase (dUMP) | H2O + dUMP -> Phosphate + H+ + Deoxyuridine | cytosol | 3.1.3.5, 3.1.3.5 | - | -
rxn01518: ATP:deoxyuridine 5'-phosphotransferase | ATP + Deoxyuridine -> ADP + dUMP | cytosol | 2.7.1.21 | - | -
rxn01361: (S)-Dihydroorotate:(acceptor) oxidoreductase | NADH + H+ + Orotate -> NAD + S-Dihydroorotate | cytosol | 1.3.1.14, 1.3.99.11, 1.3.3.2 | - | -
rxn01362: Orotidine-5'-phosphate:pyrophosphate phosphoribosyltransferase | PRPP + Orotate -> PPi + Orotidylic acid | cytosol | 2.4.2.10 | - | -
rxn01513: ATP:dTMP phosphotransferase | ATP + dTMP <-> ADP + dTDP | cytosol | 2.7.4.12, 2.7.4.9 | - | -
rxn01626: 5,6-Dihydrouracil amidohydrolase | H2O + Hydrouracil -> H+ + 3-Ureidopropanoate | cytosol | 3.5.2.2 | - | -
rxn00654: N-Carbamoyl-beta-alanine amidohydrolase | H2O + 2 H+ + 3-Ureidopropanoate -> CO2 + NH3 + beta-Alanine | cytosol | 3.5.1.6 | - | -
rxn01800: Deoxycytidine aminohydrolase | H2O + H+ + Deoxycytidine -> NH3 + Deoxyuridine | cytosol | 3.5.4.14, 3.5.4.5 | - | -
rxn02190: 5,6-Dihydrothymine amidohydrolase | H2O + Dihydrothymine -> H+ + 3-Ureidoisobutyrate | cytosol | 3.5.2.2 | - | -
rxn03188: 3-Ureidoisobutyrate amidohydrolase | H2O + 2 H+ + 3-Ureidoisobutyrate -> CO2 + NH3 + 3-Aminoisobutanoate | cytosol | 3.5.1.6 | - | -
rxn02522: 2',3'-Cyclic UMP 3'-nucleotidohydrolase | H2O + 2',3'-Cyclic UMP -> 3'-UMP | cytosol | 3.1.4.16 | - | -
rxn01367: Uridine 3'-monophosphate phosphohydrolase | H2O + 3'-UMP -> Phosphate + H+ + Uridine | cytosol | 3.1.3.6 | - | -
rxn02762: 2',3'-Cyclic CMP 3'-nucleotidohydrolase | H2O + 2',3'-Cyclic CMP -> 3'-CMP | cytosol | 3.1.4.16 | - | -
rxn01704: Cytidine 3'-phosphate phosphohydrolase | H2O + 3'-CMP -> Phosphate + H+ + Cytidine | cytosol | 3.1.3.6 | - | -
rxn05289: TRDR | NADP + trdrd -> NADPH + H+ + trdox | cytosol | 1.6.4.5, 1.8.1.9 | - | -